# Phenylalanine metabolism - Campylobacter jejuni subsp. jejuni 00-2426
KEGG pathway cjej00360
Organism: Campylobacter jejuni subsp. jejuni 00-2426 (Prokaryotes > Bacteria > Campylobacterota > Campylobacter)
Genes are placed on KEGG's reference pathway by orthology. The organism may not use every step.
Class: Metabolism > Amino acid metabolism

[Reactions]
  Phenylpyruvate <=> L-Phenylalanine. L-Phenylalanine + 2-Oxoglutarate <=> Phenylpyruvate + L-Glutamate (R00694, EC 2.6.1.1, 2.6.1.9). Catalysed by aspartate aminotransferase: N564_00741; histidinol-phosphate aminotransferase: N564_02385, N564_00301.
